D-phenylglycine degradation in an organism or community that the file does not name
Subsystem of P_copri_DSM18205 (cumbof/muODE), a genome-scale metabolic model of an organism or community that the file does not name. It holds 6 reactions and 2 genes.

- H2O + NAD + p-Hydroxybenzaldehyde ⇌ 2 H+ + NADH + 4-Hydroxybenzoate in the cytosol. 4-hydroxybenzaldehyde:NAD+ oxidoreductase (EC 1.2.1.28), encoded by NZ_GG662014_1_295.
- H2O + NAD + Benzaldehyde ⇌ 2 H+ + NADH + Benzoate in the cytosol. Benzaldehyde:NAD+ oxidoreductase (EC 1.2.1.28), encoded by NZ_GG662014_1_735.
- H2O + NADP + p-Tolualdehyde ⇌ 2 H+ + NADPH + Toluate in the cytosol. p-Methylbenzaldehyde:NADP+ oxidoreductase (EC 1.2.1.7), encoded by NZ_GG662014_1_735.
- H2O + NADP + o-Tolualdehyde ⇌ 2 H+ + NADPH + o-Toluate in the cytosol. rxn03934 (EC 1.2.1.7), encoded by NZ_GG662014_1_735.
- H2O + NADP + m-Tolualdehyde ⇌ 2 H+ + NADPH + m-toluate in the cytosol. rxn03935 (EC 1.2.1.7), encoded by NZ_GG662014_1_735.
- H2O + NAD + 3-Hydroxybenzaldehyde ⇌ 2 H+ + NADH + 3-Hydroxybenzoate in the cytosol. 3-hydroxybenzaldehyde:NAD+ oxidoreductase (EC 1.2.1.28), encoded by NZ_GG662014_1_295.